combinedModel (diCenzo-Lab/011_2023_Soybean_FBA): bja00260
Organism: an organism or community that the file does not name
3 reactions and 2 genes.
The model file names no subsystems; reactions are grouped by the subsystem or pathway that their identifiers have in BiGG, VMH, KEGG or MetaCyc, so a group may be only a fragment of its pathway.

reaction | equation | compartment | EC | gene rule | PMID
Bacteroid_MNXR100364: Bacteroid_GLYTA | Bacteroid_MNXM20 + Bacteroid_MNXM29 <=> Bacteroid_MNXM69 + Bacteroid_MNXM89557 | cytosol | - | Bacteroid_bll6037 | -
Bacteroid_SERD_L | Bacteroid_MNXM53 => Bacteroid_MNXM15 + Bacteroid_MNXM23 | cytosol | - | Bacteroid_bll1413 | -
Bacteroid_SPT | Bacteroid_MNXM23 + Bacteroid_MNXM53 <=> Bacteroid_MNXM32 + Bacteroid_MNXM392 | cytosol | - | Bacteroid_bll6037 | -